One subsystem of AGORA2 Streptococcus pneumoniae GA44511, a genome-scale metabolic model of Streptococcus pneumoniae GA44511, version 2.01: 3 reactions and 2 genes.

1. 6, 7-Dihydropteridine Reductase, EC 1.5.1.34
   6,7-dihydrobiopterin + proton + Nicotinamide adenine dinucleotide - reduced → Nicotinamide adenine dinucleotide + 5,6,7,8-tetrahydrobiopterin  (cytosol)
   Genes: SPAR86_RS06350

2. GTP Cyclohydrolase I, EC 3.5.4.16
   GTP + Water → 7,8-dihydroneopterin 3-triphosphate(4-) + Formate + proton  (cytosol)
   Genes: 760827.3.288_1.peg

3. NADPH:6, 7-Dihydropteridine Oxidoreductase Ec:1.5.1.34
   6,7-dihydrobiopterin + proton + Nicotinamide adenine dinucleotide phosphate - reduced → Nicotinamide adenine dinucleotide phosphate + 5,6,7,8-tetrahydrobiopterin  (cytosol)
   Genes: SPAR86_RS06350

Subsystem: Tetrahydrobiopterin metabolism